A KEGG organism pathway
Organism: Halomonas sp. 1513 (Prokaryotes > Bacteria > other Gammaproteobacteria > Halomonas)
The steps and any description are KEGG's general ones. This genome's genes are matched to them by orthology.

## Reactions
L-Aspartate => 4-Phospho-L-aspartate. ATP + L-Aspartate <=> ADP + 4-Phospho-L-aspartate (R00480, EC 2.7.2.4). Catalysed by aspartate kinase: BWR19_02540; bifunctional aspartokinase / homoserine dehydrogenase 1: BWR19_01045.
Sulfate => Adenylyl sulfate. ATP + Sulfate <=> Diphosphate + Adenylyl sulfate (R00529, EC 2.7.7.4). Catalysed by sulfate adenylyltransferase subunit 1: BWR19_05890; sulfate adenylyltransferase subunit 2: BWR19_05885.
Pyruvate + L-Aspartate 4-semialdehyde => (2S,4S)-4-Hydroxy-2,3,4,5-tetrahydrodipicolinate. L-Aspartate 4-semialdehyde + Pyruvate <=> (2S,4S)-4-Hydroxy-2,3,4,5-tetrahydrodipicolinate + H2O (R10147, EC 4.3.3.7). Catalysed by 4-hydroxy-tetrahydrodipicolinate synthase: BWR19_00515, BWR19_03195, BWR19_12940.
(2S,4S)-4-Hydroxy-2,3,4,5-tetrahydrodipicolinate => 2,3,4,5-Tetrahydrodipicolinate. 2,3,4,5-Tetrahydrodipicolinate + NAD+ + H2O <=> (2S,4S)-4-Hydroxy-2,3,4,5-tetrahydrodipicolinate + NADH + H+ (R04198, EC 1.17.1.8). Catalysed by 4-hydroxy-tetrahydrodipicolinate reductase: BWR19_01170.
(2S,4S)-4-Hydroxy-2,3,4,5-tetrahydrodipicolinate => 2,3,4,5-Tetrahydrodipicolinate. 2,3,4,5-Tetrahydrodipicolinate + NADP+ + H2O <=> (2S,4S)-4-Hydroxy-2,3,4,5-tetrahydrodipicolinate + NADPH + H+ (R04199, EC 1.17.1.8). Catalysed by 4-hydroxy-tetrahydrodipicolinate reductase: BWR19_01170.

## Other genes on the map
BWR19_07365: aspartate-semialdehyde dehydrogenase [K00133; EC 1.2.1.11]

The pathway described above: Monobactam biosynthesis - Halomonas sp. 1513
KEGG pathway halo00261
Class: Metabolism > Biosynthesis of other secondary metabolites

Monobactams are beta-lactam antibiotics containing a monocyclic beta-lactam nucleus, which is structurally different from penicillin and cephalosporin core structures with another fused ring. This diagram shows biosynthesis of nocardicin A, a naturally occurring monobactam, via the pentapeptide formed by condensation of L-4-hydroxyphenylglycine (L-pHPG), L-arginine and L-serine. Other naturally occurring monobactams are also shown but the biosynthetic pathway is not yet fully characterized. Sulfazecin and other 3-aminomonobactamic acid derivatives are derived from serine or threonine, and tabtoxinine-beta-lactam is a phytotoxin. Aztreonam, a synthetic monobactam originally isolated as SQ 26,180 from Chromobacterium violaceum, is the first clinically used monobactam.
